Pathway: Metabolic pathways - Mogibacterium neglectum (part 1 of 2)
KEGG pathway mnl01100
Organism: Mogibacterium neglectum (Prokaryotes > Bacteria > Clostridia > Mogibacterium)
Projected from a reference pathway through KEGG orthologs, so not all of it need apply to this organism.
Only part of this genome's gene assignments is listed here.
Class: Pathway map

Coenzyme A biosynthesis, pantothenate => CoA (module M00120, complete in this genome):
Step 1: Pantothenate <=> D-4'-Phosphopantothenate. Reaction R03018.
Step 2: D-4'-Phosphopantothenate <=> (R)-4'-Phosphopantothenoyl-L-cysteine. CTP + D-4'-Phosphopantothenate + L-Cysteine <=> CMP + Diphosphate + (R)-4'-Phosphopantothenoyl-L-cysteine (R04231, EC 6.3.2.5). Catalysed by phosphopantothenoylcysteine decarboxylase / phosphopantothenate---cysteine ligase: coaBC (QU661_08115).
Step 3: (R)-4'-Phosphopantothenoyl-L-cysteine <=> Pantetheine 4'-phosphate. (R)-4'-Phosphopantothenoyl-L-cysteine <=> Pantetheine 4'-phosphate + CO2 (R03269, EC 4.1.1.36). Catalysed by phosphopantothenoylcysteine decarboxylase / phosphopantothenate---cysteine ligase: coaBC.
Step 4: Pantetheine 4'-phosphate <=> Dephospho-CoA. ATP + Pantetheine 4'-phosphate <=> Diphosphate + Dephospho-CoA (R03035, EC 2.7.7.3). Catalysed by pantetheine-phosphate adenylyltransferase: coaD (QU661_04035).
Step 5: Dephospho-CoA <=> CoA. ATP + Dephospho-CoA <=> ADP + CoA (R00130, EC 2.7.1.24). Catalysed by dephospho-CoA kinase: coaE (QU661_04365).

Glycine cleavage system (module M00621, complete in this genome):
Step 1: Glycine + Lipoylprotein <=> [Protein]-S8-aminomethyldihydrolipoyllysine + CO2 (R03425, EC 1.4.4.2). Catalysed by glycine cleavage system P protein (glycine dehydrogenase) subunit 1: gcvPA (QU661_08015); glycine cleavage system P protein (glycine dehydrogenase) subunit 2: gcvPB (QU661_08020).
Step 2: [Protein]-S8-aminomethyldihydrolipoyllysine + Tetrahydrofolate <=> Dihydrolipoylprotein + 5,10-Methylenetetrahydrofolate + Ammonia (R04125, EC 2.1.2.10). Catalysed by glycine cleavage system T protein (aminomethyltransferase): gcvT (QU661_08005).
Step 3: Dihydrolipoylprotein <=> Lipoylprotein. Dihydrolipoylprotein + NAD+ <=> Lipoylprotein + NADH + H+ (R03815, EC 1.8.1.4). Catalysed by dihydrolipoyl dehydrogenase: lpdA (QU661_08030).
Step 4: From the substrate of step 2: Glycine + Tetrahydrofolate <=> Ammonia + 5,10-Methylenetetrahydrofolate. Glycine + Tetrahydrofolate + NAD+ <=> 5,10-Methylenetetrahydrofolate + Ammonia + CO2 + NADH + H+ (R01221, EC 1.4.1.27). Catalysed by glycine cleavage system P protein (glycine dehydrogenase) subunit 1: gcvPA; glycine cleavage system P protein (glycine dehydrogenase) subunit 2: gcvPB; dihydrolipoyl dehydrogenase: lpdA; glycine cleavage system T protein (aminomethyltransferase): gcvT; glycine cleavage system H protein: gcvH (QU661_08010).

Pyruvate oxidation, pyruvate => acetyl-CoA (module M00307, complete in this genome):
Step 1: Pyruvate + Thiamin diphosphate => 2-(alpha-Hydroxyethyl)thiamine diphosphate. Reaction R00014.
Step 2: 2-(alpha-Hydroxyethyl)thiamine diphosphate + Enzyme N6-(lipoyl)lysine => [Dihydrolipoyllysine-residue acetyltransferase] S-acetyldihydrolipoyllysine + Thiamin diphosphate. Reaction R03270.
Step 3: [Dihydrolipoyllysine-residue acetyltransferase] S-acetyldihydrolipoyllysine => Acetyl-CoA + Enzyme N6-(dihydrolipoyl)lysine. Reaction R02569.
- Alternative to steps 1-3: Pyruvate <=> Acetyl-CoA. Pyruvate + CoA + NAD+ <=> Acetyl-CoA + CO2 + NADH + H+ (R00209, EC 1.2.1.104). Catalysed by dihydrolipoyl dehydrogenase: lpdA. Alternatively: 2 Reduced ferredoxin + Acetyl-CoA + CO2 + 2 H+ <=> 2 Oxidized ferredoxin + Pyruvate + CoA (R01196, EC 1.2.7.1, 1.2.7.11). Catalysed by 2-oxoglutarate/2-oxoacid ferredoxin oxidoreductase subunit alpha: vorB (QU661_02265); 2-oxoglutarate/2-oxoacid ferredoxin oxidoreductase subunit beta: QU661_02270; pyruvate-ferredoxin/flavodoxin oxidoreductase: nifJ (QU661_04110). Alternatively: Pyruvate + CoA + Oxidized flavodoxin <=> Acetyl-CoA + CO2 + Reduced flavodoxin (R10866, EC 1.2.8.1). Catalysed by pyruvate-ferredoxin/flavodoxin oxidoreductase: nifJ.
Step 4: Enzyme N6-(dihydrolipoyl)lysine <=> Enzyme N6-(lipoyl)lysine. Enzyme N6-(dihydrolipoyl)lysine + NAD+ <=> Enzyme N6-(lipoyl)lysine + NADH + H+ (R07618, EC 1.8.1.4). Catalysed by dihydrolipoyl dehydrogenase: lpdA.

Adenine ribonucleotide biosynthesis, IMP => ADP,ATP (module M00049, complete in this genome):
Step 1: IMP <=> N6-(1,2-Dicarboxyethyl)-AMP. GTP + IMP + L-Aspartate <=> GDP + Orthophosphate + N6-(1,2-Dicarboxyethyl)-AMP (R01135, EC 6.3.4.4). Catalysed by adenylosuccinate synthase: QU661_07530.
Step 2: N6-(1,2-Dicarboxyethyl)-AMP <=> AMP. N6-(1,2-Dicarboxyethyl)-AMP <=> Fumarate + AMP (R01083, EC 4.3.2.2). Catalysed by adenylosuccinate lyase: purB (QU661_04140).
Step 3: AMP => ADP. Reaction R00127 or R00333.
Step 4: ADP <=> ATP. ATP + NDP <=> ADP + Nucleoside triphosphate (R00331, EC 2.7.4.6). Catalysed by nucleoside-diphosphate kinase: ndk (QU661_00240).

Cysteine biosynthesis, serine => cysteine (module M00021, complete in this genome):
Step 1: L-Serine <=> O-Acetyl-L-serine. L-Serine + Acetyl-CoA <=> O-Acetyl-L-serine + CoA (R00586, EC 2.3.1.30). Catalysed by serine O-acetyltransferase: QU661_02510.
Step 2: O-Acetyl-L-serine + Hydrogen sulfide <=> L-Cysteine. O-Acetyl-L-serine + Hydrogen sulfide <=> L-Cysteine + Acetate (R00897, EC 2.5.1.47). Catalysed by cysteine synthase: cysK (QU661_01200).

Citrate cycle, first carbon oxidation, oxaloacetate => 2-oxoglutarate (module M00010, complete in this genome):
Step 1: Oxaloacetate + Acetyl-CoA <=> Citrate. Citrate + CoA <=> Acetyl-CoA + H2O + Oxaloacetate (R00351, EC 2.3.3.3). Catalysed by citrate (Re)-synthase: QU661_00605.
Step 2: Citrate <=> Isocitrate. Reaction R01325 then R01900 or R01324.
Step 3: Isocitrate <=> 2-Oxoglutarate. Isocitrate + NAD+ <=> 2-Oxoglutarate + CO2 + NADH + H+ (R00709, EC 1.1.1.41). Catalysed by isocitrate dehydrogenase (NAD+): QU661_00615.

De novo purine biosynthesis, PRPP + glutamine => IMP (module M00048, partly present):
Step 1: 5-Phospho-alpha-D-ribose 1-diphosphate + L-Glutamine <=> 5-Phosphoribosylamine. 5-Phosphoribosylamine + Diphosphate + L-Glutamate <=> L-Glutamine + 5-Phospho-alpha-D-ribose 1-diphosphate + H2O (R01072, EC 2.4.2.14). Catalysed by amidophosphoribosyltransferase: purF (QU661_07415).
Step 2: 5-Phosphoribosylamine <=> 5'-Phosphoribosylglycinamide. ATP + 5-Phosphoribosylamine + Glycine <=> ADP + Orthophosphate + 5'-Phosphoribosylglycinamide (R04144, EC 6.3.4.13). Catalysed by phosphoribosylamine---glycine ligase: purD (QU661_07400).
Step 3: 5'-Phosphoribosylglycinamide <=> 5'-Phosphoribosyl-N-formylglycinamide. 10-Formyltetrahydrofolate + 5'-Phosphoribosylglycinamide <=> Tetrahydrofolate + 5'-Phosphoribosyl-N-formylglycinamide (R04325, EC 2.1.2.2). Catalysed by phosphoribosylglycinamide formyltransferase 1: purN (QU661_07405).
Step 4: 5'-Phosphoribosyl-N-formylglycinamide <=> 2-(Formamido)-N1-(5'-phosphoribosyl)acetamidine. Reaction R04463.
Step 5: 2-(Formamido)-N1-(5'-phosphoribosyl)acetamidine <=> Aminoimidazole ribotide. ATP + 2-(Formamido)-N1-(5'-phosphoribosyl)acetamidine <=> ADP + Orthophosphate + Aminoimidazole ribotide (R04208, EC 6.3.3.1). Catalysed by phosphoribosylformylglycinamidine cyclo-ligase: purM (QU661_07410).
Step 6: Aminoimidazole ribotide <=> 5-Carboxyamino-1-(5-phospho-D-ribosyl)imidazole. Reaction R07404.
Step 7: 5-Carboxyamino-1-(5-phospho-D-ribosyl)imidazole <=> 1-(5-Phospho-D-ribosyl)-5-amino-4-imidazolecarboxylate (R07405, EC 5.4.99.18). Catalysed by 5-(carboxyamino)imidazole ribonucleotide mutase: purE (QU661_07420).
Step 8: 1-(5-Phospho-D-ribosyl)-5-amino-4-imidazolecarboxylate <=> 1-(5'-Phosphoribosyl)-5-amino-4-(N-succinocarboxamide)-imidazole. Reaction R04591.
Step 9: 1-(5'-Phosphoribosyl)-5-amino-4-(N-succinocarboxamide)-imidazole <=> 1-(5'-Phosphoribosyl)-5-amino-4-imidazolecarboxamide. 1-(5'-Phosphoribosyl)-5-amino-4-(N-succinocarboxamide)-imidazole <=> Fumarate + 1-(5'-Phosphoribosyl)-5-amino-4-imidazolecarboxamide (R04559, EC 4.3.2.2). Catalysed by adenylosuccinate lyase: purB.
Step 10: 1-(5'-Phosphoribosyl)-5-amino-4-imidazolecarboxamide <=> 1-(5'-Phosphoribosyl)-5-formamido-4-imidazolecarboxamide. Reaction R04560 or R06975.
Step 11: 1-(5'-Phosphoribosyl)-5-formamido-4-imidazolecarboxamide <=> IMP. Reaction R01127.

Gluconeogenesis, oxaloacetate => fructose-6P (module M00003, partly present):
Step 1: Oxaloacetate <=> Phosphoenolpyruvate. Reaction R00431 or R00726 or R00341.
Step 2: Phosphoenolpyruvate <=> 2-Phospho-D-glycerate. 2-Phospho-D-glycerate <=> Phosphoenolpyruvate + H2O (R00658, EC 4.2.1.11). Catalysed by enolase 1/2/3: eno (QU661_04665).
Step 3: 2-Phospho-D-glycerate <=> 3-Phospho-D-glycerate (R01518, EC 5.4.2.12). Catalysed by 2,3-bisphosphoglycerate-independent phosphoglycerate mutase: gpmI (QU661_01030).
Step 4: 3-Phospho-D-glycerate <=> 3-Phospho-D-glyceroyl phosphate. Reaction R01512.
Step 5: 3-Phospho-D-glyceroyl phosphate <=> D-Glyceraldehyde 3-phosphate. D-Glyceraldehyde 3-phosphate + Orthophosphate + NAD+ <=> 3-Phospho-D-glyceroyl phosphate + NADH + H+ (R01061, EC 1.2.1.12). Catalysed by glyceraldehyde 3-phosphate dehydrogenase (phosphorylating): gap (QU661_04680), gap (QU661_05670).
Step 6: D-Glyceraldehyde 3-phosphate <=> Glycerone phosphate (R01015, EC 5.3.1.1). Catalysed by triosephosphate isomerase (TIM): tpiA (QU661_04670).
Step 7: Glycerone phosphate + D-Glyceraldehyde 3-phosphate <=> D-Fructose 1,6-bisphosphate. D-Fructose 1,6-bisphosphate <=> Glycerone phosphate + D-Glyceraldehyde 3-phosphate (R01068, EC 4.1.2.13). Catalysed by fructose-bisphosphate aldolase, class II: QU661_02185.
Step 8: D-Fructose 1,6-bisphosphate <=> D-Fructose 6-phosphate. D-Fructose 1,6-bisphosphate + H2O <=> D-Fructose 6-phosphate + Orthophosphate (R00762, EC 3.1.3.11). Catalysed by fructose-1,6-bisphosphatase III: QU661_06155.

C5 isoprenoid biosynthesis, non-mevalonate pathway (module M00096, partly present):
Step 1: D-Glyceraldehyde 3-phosphate + Pyruvate <=> 1-Deoxy-D-xylulose 5-phosphate. Pyruvate + D-Glyceraldehyde 3-phosphate <=> 1-Deoxy-D-xylulose 5-phosphate + CO2 (R05636, EC 2.2.1.7). Catalysed by 1-deoxy-D-xylulose-5-phosphate synthase: dxs (QU661_04215).
Step 2: 1-Deoxy-D-xylulose 5-phosphate <=> 2-C-Methyl-D-erythritol 4-phosphate. Reaction R05688.
Step 3: 2-C-Methyl-D-erythritol 4-phosphate <=> 4-(Cytidine 5'-diphospho)-2-C-methyl-D-erythritol. 2-C-Methyl-D-erythritol 4-phosphate + CTP <=> 4-(Cytidine 5'-diphospho)-2-C-methyl-D-erythritol + Diphosphate (R05633, EC 2.7.7.60). Catalysed by 2-C-methyl-D-erythritol 4-phosphate cytidylyltransferase / 2-C-methyl-D-erythritol 2,4-cyclodiphosphate synthase: ispF (QU661_01590).
Step 4: 4-(Cytidine 5'-diphospho)-2-C-methyl-D-erythritol <=> 2-Phospho-4-(cytidine 5'-diphospho)-2-C-methyl-D-erythritol. 4-(Cytidine 5'-diphospho)-2-C-methyl-D-erythritol + ATP <=> 2-Phospho-4-(cytidine 5'-diphospho)-2-C-methyl-D-erythritol + ADP (R05634, EC 2.7.1.148). Catalysed by 4-diphosphocytidyl-2-C-methyl-D-erythritol kinase: ispE (QU661_07965).
Step 5: 2-Phospho-4-(cytidine 5'-diphospho)-2-C-methyl-D-erythritol <=> 2-C-Methyl-D-erythritol 2,4-cyclodiphosphate. 2-Phospho-4-(cytidine 5'-diphospho)-2-C-methyl-D-erythritol <=> 2-C-Methyl-D-erythritol 2,4-cyclodiphosphate + CMP (R05637, EC 4.6.1.12). Catalysed by 2-C-methyl-D-erythritol 4-phosphate cytidylyltransferase / 2-C-methyl-D-erythritol 2,4-cyclodiphosphate synthase: ispF.
Step 6: 2-C-Methyl-D-erythritol 2,4-cyclodiphosphate <=> 1-Hydroxy-2-methyl-2-butenyl 4-diphosphate. 2-C-Methyl-D-erythritol 2,4-cyclodiphosphate + 2 Reduced ferredoxin <=> 1-Hydroxy-2-methyl-2-butenyl 4-diphosphate + H2O + 2 Oxidized ferredoxin (R08689, EC 1.17.7.1). Catalysed by (E)-4-hydroxy-3-methylbut-2-enyl-diphosphate synthase: ispG (QU661_04865). Alternatively: 1-Hydroxy-2-methyl-2-butenyl 4-diphosphate + H2O + Oxidized flavodoxin <=> 2-C-Methyl-D-erythritol 2,4-cyclodiphosphate + Reduced flavodoxin (R10859, EC 1.17.7.3). Catalysed by (E)-4-hydroxy-3-methylbut-2-enyl-diphosphate synthase: ispG.
Step 7: 1-Hydroxy-2-methyl-2-butenyl 4-diphosphate <=> Isopentenyl diphosphate. Reaction R05884.
Step 8: Isopentenyl diphosphate <=> Dimethylallyl diphosphate. Reaction R01123.

Pimeloyl-ACP biosynthesis, BioC-BioH pathway, malonyl-ACP => pimeloyl-ACP (module M00572, partly present):
Step 1: Malonyl-[acyl-carrier protein] <=> Malonyl-[acp] methyl ester. Reaction R09543.
Step 2: Malonyl-[acp] methyl ester <=> 3-Ketoglutaryl-[acp] methyl ester. Malonyl-[acp] methyl ester + Malonyl-[acyl-carrier protein] <=> 3-Ketoglutaryl-[acp] methyl ester + CO2 + Acyl-carrier protein (R10115, EC 2.3.1.179). Catalysed by 3-oxoacyl-[acyl-carrier-protein] synthase II: fabF (QU661_02325).
Step 3: 3-Ketoglutaryl-[acp] methyl ester <=> 3-Hydroxyglutaryl-[acp] methyl ester. 3-Ketoglutaryl-[acp] methyl ester + NADPH + H+ <=> 3-Hydroxyglutaryl-[acp] methyl ester + NADP+ (R10116, EC 1.1.1.100). Catalysed by 3-oxoacyl-[acyl-carrier protein] reductase: fabG (QU661_02320).
Step 4: 3-Hydroxyglutaryl-[acp] methyl ester <=> Enoylglutaryl-[acp] methyl ester. 3-Hydroxyglutaryl-[acp] methyl ester <=> Enoylglutaryl-[acp] methyl ester + H2O (R10117, EC 4.2.1.59). Catalysed by 3-hydroxyacyl-[acyl-carrier-protein] dehydratase: fabZ (QU661_02330).
Step 5: Enoylglutaryl-[acp] methyl ester <=> Glutaryl-[acp] methyl ester. Reaction R10118.
Step 6: Glutaryl-[acp] methyl ester <=> 3-Ketopimeloyl-[acp] methyl ester. Glutaryl-[acp] methyl ester + Malonyl-[acyl-carrier protein] <=> 3-Ketopimeloyl-[acp] methyl ester + CO2 + Acyl-carrier protein (R10119, EC 2.3.1.179). Catalysed by 3-oxoacyl-[acyl-carrier-protein] synthase II: fabF.
Step 7: 3-Ketopimeloyl-[acp] methyl ester <=> 3-Hydroxypimeloyl-[acp] methyl ester. 3-Ketopimeloyl-[acp] methyl ester + NADPH + H+ <=> 3-Hydroxypimeloyl-[acp] methyl ester + NADP+ (R10120, EC 1.1.1.100). Catalysed by 3-oxoacyl-[acyl-carrier protein] reductase: fabG.
Step 8: 3-Hydroxypimeloyl-[acp] methyl ester <=> Enoylpimeloyl-[acp] methyl ester. 3-Hydroxypimeloyl-[acp] methyl ester <=> Enoylpimeloyl-[acp] methyl ester + H2O (R10121, EC 4.2.1.59). Catalysed by 3-hydroxyacyl-[acyl-carrier-protein] dehydratase: fabZ.
Step 9: Enoylpimeloyl-[acp] methyl ester <=> Pimeloyl-[acyl-carrier protein] methyl ester. Reaction R10122.
Step 10: Pimeloyl-[acyl-carrier protein] methyl ester <=> Pimeloyl-[acyl-carrier protein]. Reaction R09725.

Pyrimidine deoxyribonucleotide biosynthesis, UDP => dTTP (module M00938, partly present):
Step 1: UDP <=> dUDP. Reaction R02018.
Step 2: dUDP <=> dUTP. ATP + dUDP <=> ADP + dUTP (R02331, EC 2.7.4.6). Catalysed by nucleoside-diphosphate kinase: ndk.
Step 3: dUTP <=> dUMP. dUTP + H2O <=> dUMP + Diphosphate (R02100, EC 3.6.1.23). Catalysed by dUTP diphosphatase: dut (QU661_04425).
Step 4: dUMP <=> dTMP. dUMP + 5,10-Methylenetetrahydrofolate <=> Dihydrofolate + dTMP (R02101, EC 2.1.1.45). Catalysed by thymidylate synthase: thyA (QU661_01620).
Step 5: dTMP <=> dTDP. ATP + dTMP <=> ADP + dTDP (R02094, EC 2.7.4.9). Catalysed by dTMP kinase: tmk (QU661_06185).
Step 6: dTDP <=> dTTP. ATP + dTDP <=> ADP + dTTP (R02093, EC 2.7.4.6). Catalysed by nucleoside-diphosphate kinase: ndk.

UDP-MurNAc biosynthesis, Fru-6P => UDP-MurNAc (module M00995, partly present):
Step 1: D-Fructose 6-phosphate <=> D-Glucosamine 6-phosphate. L-Glutamine + D-Fructose 6-phosphate <=> L-Glutamate + D-Glucosamine 6-phosphate (R00768, EC 2.6.1.16). Catalysed by glutamine---fructose-6-phosphate transaminase (isomerizing): glmS (QU661_01105).
Step 2: D-Glucosamine 6-phosphate <=> alpha-D-Glucosamine 1-phosphate. alpha-D-Glucosamine 1-phosphate <=> D-Glucosamine 6-phosphate (R02060, EC 5.4.2.10). Catalysed by phosphoglucosamine mutase: glmM (QU661_01100).
Step 3: alpha-D-Glucosamine 1-phosphate <=> N-Acetyl-alpha-D-glucosamine 1-phosphate. Reaction R05332.
Step 4: N-Acetyl-alpha-D-glucosamine 1-phosphate <=> UDP-N-acetyl-alpha-D-glucosamine. Reaction R00416.
Step 5: UDP-N-acetyl-alpha-D-glucosamine <=> UDP-N-acetyl-3-(1-carboxyvinyl)-D-glucosamine. Phosphoenolpyruvate + UDP-N-acetyl-alpha-D-glucosamine <=> UDP-N-acetyl-3-(1-carboxyvinyl)-D-glucosamine + Orthophosphate (R00660, EC 2.5.1.7). Catalysed by UDP-N-acetylglucosamine 1-carboxyvinyltransferase: murA (QU661_06160).
Step 6: UDP-N-acetyl-3-(1-carboxyvinyl)-D-glucosamine <=> UDP-N-acetylmuramate. UDP-N-acetylmuramate + NAD+ <=> UDP-N-acetyl-3-(1-carboxyvinyl)-D-glucosamine + NADH + H+ (R03191, EC 1.3.1.98). Catalysed by UDP-N-acetylmuramate dehydrogenase: murB (QU661_00745). Alternatively: UDP-N-acetylmuramate + NADP+ <=> UDP-N-acetyl-3-(1-carboxyvinyl)-D-glucosamine + NADPH + H+ (R03192, EC 1.3.1.98). Catalysed by UDP-N-acetylmuramate dehydrogenase: murB.

Guanine ribonucleotide biosynthesis, IMP => GDP,GTP (module M00050, partly present):
Step 1: IMP <=> Xanthosine 5'-phosphate. Reaction R01130.
Step 2: Xanthosine 5'-phosphate <=> GMP. ATP + Xanthosine 5'-phosphate + Ammonia <=> AMP + Diphosphate + GMP (R01230, EC 6.3.5.2). Catalysed by GMP synthase (glutamine-hydrolysing): guaA (QU661_05885). Alternatively: ATP + Xanthosine 5'-phosphate + L-Glutamine + H2O <=> AMP + Diphosphate + GMP + L-Glutamate (R01231, EC 6.3.5.2). Catalysed by GMP synthase (glutamine-hydrolysing): guaA.
Step 3: GMP <=> GDP. ATP + GMP <=> ADP + GDP (R00332, EC 2.7.4.8). Catalysed by guanylate kinase: gmk (QU661_06770).
Step 4: GDP <=> GTP. ATP + GDP <=> ADP + GTP (R00330, EC 2.7.4.6). Catalysed by nucleoside-diphosphate kinase: ndk.

Deoxyribonucleotide biosynthesis, ADP/GDP/CDP/UDP => dATP/dGTP/dCTP/dUTP (module M00053, partly present):
Step 1: ADP <=> dADP. Reaction R02017.
Step 2: dADP <=> dATP. ATP + dADP <=> ADP + dATP (R01137, EC 2.7.4.6). Catalysed by nucleoside-diphosphate kinase: ndk.
Step 3: New starting compound: GDP <=> dGDP. Reaction R02019.
Step 4: dGDP <=> dGTP. ATP + dGDP <=> ADP + dGTP (R01857, EC 2.7.4.6). Catalysed by nucleoside-diphosphate kinase: ndk.
Step 5: New starting compound: CDP <=> dCDP. Reaction R02024.
Step 6: dCDP <=> dCTP. ATP + dCDP <=> ADP + dCTP (R02326, EC 2.7.4.6). Catalysed by nucleoside-diphosphate kinase: ndk.
Step 7: New starting compound: UDP <=> dUDP. Reaction R02018.
Step 8: dUDP <=> dUTP. Reaction R02331 (ndk), as in step 2 of module M00938.

Adenine ribonucleotide degradation, AMP => Urate (module M00958, partly present):
Step 1: AMP <=> IMP. Reaction R00181.
Step 2: IMP <=> Inosine. IMP + H2O <=> Inosine + Orthophosphate (R01126, EC 3.1.3.5). Catalysed by 5'/3'-nucleotidase: surE (QU661_07440).
Step 3: From the substrate of step 1: AMP <=> Adenosine. AMP + H2O <=> Adenosine + Orthophosphate (R00183, EC 3.1.3.5). Catalysed by 5'/3'-nucleotidase: surE.
Step 4: Adenosine <=> Inosine. Adenosine + H2O <=> Inosine + Ammonia (R01560, EC 3.5.4.4). Catalysed by purine-nucleoside/S-methyl-5'-thioadenosine phosphorylase / adenosine deaminase: pgeF (QU661_06930).
Step 5: Inosine <=> Hypoxanthine. Inosine + Orthophosphate <=> Hypoxanthine + alpha-D-Ribose 1-phosphate (R01863, EC 2.4.2.1). Catalysed by purine-nucleoside/S-methyl-5'-thioadenosine phosphorylase / adenosine deaminase: pgeF.
Step 6: Hypoxanthine <=> Xanthine. Reaction R01768 or R01769.
Step 7: Xanthine <=> Urate. Reaction R02103 or R02107.

Pyrimidine ribonucleotide biosynthesis, UMP => UDP/UTP,CDP/CTP (module M00052, partly present):
Step 1: UMP <=> UDP. ATP + UMP <=> ADP + UDP (R00158, EC 2.7.4.22). Catalysed by uridylate kinase: pyrH (QU661_04895).
Step 2: UDP <=> UTP. ATP + UDP <=> ADP + UTP (R00156, EC 2.7.4.6). Catalysed by nucleoside-diphosphate kinase: ndk.
Step 3: UTP <=> CTP. Reaction R00571 or R00573.
Step 4: CTP <=> CDP. ATP + CDP <=> ADP + CTP (R00570, EC 2.7.4.6). Catalysed by nucleoside-diphosphate kinase: ndk.

Cysteine biosynthesis, methionine => cysteine (module M00609, partly present):
Step 1: L-Methionine <=> S-Adenosyl-L-methionine. Orthophosphate + Diphosphate + S-Adenosyl-L-methionine <=> ATP + L-Methionine + H2O (R00177, EC 2.5.1.6). Catalysed by S-adenosylmethionine synthetase: metK (QU661_02755).
Step 2: S-Adenosyl-L-methionine <=> S-Adenosyl-L-homocysteine. Reaction R10404.
Step 3: S-Adenosyl-L-homocysteine <=> S-Ribosyl-L-homocysteine. S-Adenosyl-L-homocysteine + H2O <=> S-Ribosyl-L-homocysteine + Adenine (R00194, EC 3.2.2.9). Catalysed by adenosylhomocysteine nucleosidase: QU661_01195.
Step 4: S-Ribosyl-L-homocysteine <=> L-Homocysteine. S-Ribosyl-L-homocysteine <=> (S)-4,5-Dihydroxypentane-2,3-dione + L-Homocysteine (R01291, EC 4.4.1.21). Catalysed by S-ribosylhomocysteine lyase: QU661_01190.
Step 5: L-Homocysteine <=> L-Cystathionine. Reaction R10305.
Step 6: L-Cystathionine <=> L-Cysteine. Reaction R01001.

Serine biosynthesis, glycerate-3P => serine (module M00020, partly present):
Step 1: 3-Phospho-D-glycerate <=> 3-Phosphonooxypyruvate. Reaction R01513.
Step 2: 3-Phosphonooxypyruvate <=> O-Phospho-L-serine. O-Phospho-L-serine + 2-Oxoglutarate <=> 3-Phosphonooxypyruvate + L-Glutamate (R04173, EC 2.6.1.52). Catalysed by phosphoserine aminotransferase: serC (QU661_05610).
Step 3: O-Phospho-L-serine <=> L-Serine. O-Phospho-L-serine + H2O <=> L-Serine + Orthophosphate (R00582, EC 3.1.3.3). Catalysed by phosphoserine / homoserine phosphotransferase: thrH (QU661_06485).

C1-unit interconversion, prokaryotes (module M00140, partly present):
Step 1: Tetrahydrofolate <=> 5,10-Methylenetetrahydrofolate. 5,10-Methylenetetrahydrofolate + Glycine + H2O <=> Tetrahydrofolate + L-Serine (R00945, EC 2.1.2.1). Catalysed by glycine hydroxymethyltransferase: glyA (QU661_05495).
Step 2: 5,10-Methylenetetrahydrofolate <=> 5,10-Methenyltetrahydrofolate. Reaction R01220.
Step 3: 5,10-Methenyltetrahydrofolate <=> 10-Formyltetrahydrofolate. Reaction R01655.
Step 4: 10-Formyltetrahydrofolate <=> Tetrahydrofolate. Tetrahydrofolate + Formate + ATP <=> ADP + Orthophosphate + 10-Formyltetrahydrofolate (R00943, EC 6.3.4.3). Catalysed by formate--tetrahydrofolate ligase: QU661_02585.

Galactose degradation, Leloir pathway, galactose => alpha-D-glucose-1P (module M00632, partly present):
Step 1: D-Galactose <=> alpha-D-Galactose. Reaction R10619.
Step 2: alpha-D-Galactose <=> alpha-D-Galactose 1-phosphate. ATP + alpha-D-Galactose <=> ADP + alpha-D-Galactose 1-phosphate (R01092, EC 2.7.1.6). Catalysed by galactokinase: QU661_02135.
Step 3: alpha-D-Galactose 1-phosphate + UDP-glucose <=> UDP-alpha-D-galactose + D-Glucose 1-phosphate. Reaction R00955.
Step 4: UDP-alpha-D-galactose <=> UDP-glucose. UDP-glucose <=> UDP-alpha-D-galactose (R00291, EC 5.1.3.2). Catalysed by UDP-glucose 4-epimerase: galE (QU661_02075).

Guanine ribonucleotide degradation, GMP => Urate (module M00959, partly present):
Step 1: GMP <=> Guanosine. GMP + H2O <=> Guanosine + Orthophosphate (R01227, EC 3.1.3.5). Catalysed by 5'/3'-nucleotidase: surE.
Step 2: Guanosine <=> Guanine. Guanosine + Orthophosphate <=> Guanine + alpha-D-Ribose 1-phosphate (R02147, EC 2.4.2.1). Catalysed by purine-nucleoside/S-methyl-5'-thioadenosine phosphorylase / adenosine deaminase: pgeF.
Step 3: Guanine <=> Xanthine. Reaction R01676.
Step 4: Xanthine <=> Urate. Reaction R02103 or R02107.

Further reactions:
- Acetyl-[acyl-carrier protein] + Malonyl-[acyl-carrier protein] <=> Acetoacetyl-[acp]. Acetyl-[acyl-carrier protein] + Malonyl-[acyl-carrier protein] <=> Acetoacetyl-[acp] + CO2 + Acyl-carrier protein (R04355, EC 2.3.1.179). Catalysed by 3-oxoacyl-[acyl-carrier-protein] synthase II: fabF.
- Acetoacetyl-[acp] <=> (3R)-3-Hydroxybutanoyl-[acyl-carrier protein]. (3R)-3-Hydroxybutanoyl-[acyl-carrier protein] + NADP+ <=> Acetoacetyl-[acp] + NADPH + H+ (R04533, EC 1.1.1.100). Catalysed by 3-oxoacyl-[acyl-carrier protein] reductase: fabG.
- (3R)-3-Hydroxybutanoyl-[acyl-carrier protein] <=> But-2-enoyl-[acyl-carrier protein]. (3R)-3-Hydroxybutanoyl-[acyl-carrier protein] <=> But-2-enoyl-[acyl-carrier protein] + H2O (R04428, EC 4.2.1.59). Catalysed by 3-hydroxyacyl-[acyl-carrier-protein] dehydratase: fabZ.
- Butyryl-[acp] + Malonyl-[acyl-carrier protein] <=> 3-Oxohexanoyl-[acp]. Butyryl-[acp] + Malonyl-[acyl-carrier protein] <=> 3-Oxohexanoyl-[acp] + CO2 + Acyl-carrier protein (R04952, EC 2.3.1.179). Catalysed by 3-oxoacyl-[acyl-carrier-protein] synthase II: fabF.
- 3-Oxohexanoyl-[acp] <=> (3R)-3-Hydroxyhexanoyl-[acyl-carrier protein]. (3R)-3-Hydroxyhexanoyl-[acyl-carrier protein] + NADP+ <=> 3-Oxohexanoyl-[acp] + NADPH + H+ (R04953, EC 1.1.1.100). Catalysed by 3-oxoacyl-[acyl-carrier protein] reductase: fabG.
- (3R)-3-Hydroxyhexanoyl-[acyl-carrier protein] <=> trans-Hex-2-enoyl-[acp]. (3R)-3-Hydroxyhexanoyl-[acyl-carrier protein] <=> trans-Hex-2-enoyl-[acp] + H2O (R04954, EC 4.2.1.59). Catalysed by 3-hydroxyacyl-[acyl-carrier-protein] dehydratase: fabZ.
- Hexanoyl-[acp] + Malonyl-[acyl-carrier protein] <=> 3-Oxooctanoyl-[acp]. Hexanoyl-[acp] + Malonyl-[acyl-carrier protein] <=> 3-Oxooctanoyl-[acp] + CO2 + Acyl-carrier protein (R04957, EC 2.3.1.179). Catalysed by 3-oxoacyl-[acyl-carrier-protein] synthase II: fabF.
- 3-Oxooctanoyl-[acp] <=> (3R)-3-Hydroxyoctanoyl-[acyl-carrier protein]. (3R)-3-Hydroxyoctanoyl-[acyl-carrier protein] + NADP+ <=> 3-Oxooctanoyl-[acp] + NADPH + H+ (R04536, EC 1.1.1.100). Catalysed by 3-oxoacyl-[acyl-carrier protein] reductase: fabG.
- (3R)-3-Hydroxyoctanoyl-[acyl-carrier protein] <=> trans-Oct-2-enoyl-[acp]. (3R)-3-Hydroxyoctanoyl-[acyl-carrier protein] <=> trans-Oct-2-enoyl-[acp] + H2O (R04537, EC 4.2.1.59). Catalysed by 3-hydroxyacyl-[acyl-carrier-protein] dehydratase: fabZ.
- Octanoyl-[acp] + Malonyl-[acyl-carrier protein] <=> 3-Oxodecanoyl-[acp]. Octanoyl-[acp] + Malonyl-[acyl-carrier protein] <=> 3-Oxodecanoyl-[acp] + CO2 + Acyl-carrier protein (R04960, EC 2.3.1.179). Catalysed by 3-oxoacyl-[acyl-carrier-protein] synthase II: fabF.
- 3-Oxodecanoyl-[acp] <=> (3R)-3-Hydroxydecanoyl-[acyl-carrier protein]. (3R)-3-Hydroxydecanoyl-[acyl-carrier protein] + NADP+ <=> 3-Oxodecanoyl-[acp] + NADPH (R04534, EC 1.1.1.100). Catalysed by 3-oxoacyl-[acyl-carrier protein] reductase: fabG.
- (3R)-3-Hydroxydecanoyl-[acyl-carrier protein] <=> trans-Dec-2-enoyl-[acp]. (3R)-3-Hydroxydecanoyl-[acyl-carrier protein] <=> trans-Dec-2-enoyl-[acp] + H2O (R04535, EC 4.2.1.59). Catalysed by 3-hydroxyacyl-[acyl-carrier-protein] dehydratase: fabZ.
- Decanoyl-[acp] + Malonyl-[acyl-carrier protein] <=> 3-Oxododecanoyl-[acp]. Decanoyl-[acp] + Malonyl-[acyl-carrier protein] <=> 3-Oxododecanoyl-[acp] + CO2 + Acyl-carrier protein (R04963, EC 2.3.1.179). Catalysed by 3-oxoacyl-[acyl-carrier-protein] synthase II: fabF.
- 3-Oxododecanoyl-[acp] <=> (3R)-3-Hydroxydodecanoyl-[acyl-carrier protein]. (3R)-3-Hydroxydodecanoyl-[acyl-carrier protein] + NADP+ <=> 3-Oxododecanoyl-[acp] + NADPH + H+ (R04964, EC 1.1.1.100). Catalysed by 3-oxoacyl-[acyl-carrier protein] reductase: fabG.
- (3R)-3-Hydroxydodecanoyl-[acyl-carrier protein] <=> trans-Dodec-2-enoyl-[acp]. (3R)-3-Hydroxydodecanoyl-[acyl-carrier protein] <=> trans-Dodec-2-enoyl-[acp] + H2O (R04965, EC 4.2.1.59). Catalysed by 3-hydroxyacyl-[acyl-carrier-protein] dehydratase: fabZ.
- Dodecanoyl-[acyl-carrier protein] + Malonyl-[acyl-carrier protein] <=> 3-Oxotetradecanoyl-[acp]. Dodecanoyl-[acyl-carrier protein] + Malonyl-[acyl-carrier protein] <=> 3-Oxotetradecanoyl-[acp] + CO2 + Acyl-carrier protein (R04726, EC 2.3.1.179). Catalysed by 3-oxoacyl-[acyl-carrier-protein] synthase II: fabF.
- 3-Oxotetradecanoyl-[acp] <=> (3R)-3-Hydroxytetradecanoyl-[acyl-carrier protein]. (3R)-3-Hydroxytetradecanoyl-[acyl-carrier protein] + NADP+ <=> 3-Oxotetradecanoyl-[acp] + NADPH + H+ (R04566, EC 1.1.1.100). Catalysed by 3-oxoacyl-[acyl-carrier protein] reductase: fabG.
- (3R)-3-Hydroxytetradecanoyl-[acyl-carrier protein] <=> trans-Tetradec-2-enoyl-[acp]. (3R)-3-Hydroxytetradecanoyl-[acyl-carrier protein] <=> trans-Tetradec-2-enoyl-[acp] + H2O (R04568, EC 4.2.1.59). Catalysed by 3-hydroxyacyl-[acyl-carrier-protein] dehydratase: fabZ.
- Tetradecanoyl-[acp] + Malonyl-[acyl-carrier protein] <=> 3-Oxohexadecanoyl-[acp]. Tetradecanoyl-[acp] + Malonyl-[acyl-carrier protein] <=> 3-Oxohexadecanoyl-[acp] + CO2 + Acyl-carrier protein (R04968, EC 2.3.1.179). Catalysed by 3-oxoacyl-[acyl-carrier-protein] synthase II: fabF.
- 3-Oxohexadecanoyl-[acp] <=> (3R)-3-Hydroxypalmitoyl-[acyl-carrier protein]. (3R)-3-Hydroxypalmitoyl-[acyl-carrier protein] + NADP+ <=> 3-Oxohexadecanoyl-[acp] + NADPH + H+ (R04543, EC 1.1.1.100). Catalysed by 3-oxoacyl-[acyl-carrier protein] reductase: fabG.
- (3R)-3-Hydroxypalmitoyl-[acyl-carrier protein] <=> trans-Hexadec-2-enoyl-[acp]. (3R)-3-Hydroxypalmitoyl-[acyl-carrier protein] <=> trans-Hexadec-2-enoyl-[acp] + H2O (R04544, EC 4.2.1.59). Catalysed by 3-hydroxyacyl-[acyl-carrier-protein] dehydratase: fabZ.
- Acetyl-CoA <=> Malonyl-CoA. ATP + Acetyl-CoA + HCO3- <=> ADP + Orthophosphate + Malonyl-CoA (R00742, EC 6.4.1.2). Catalysed by acetyl-CoA carboxylase, biotin carboxylase subunit: QU661_02290; acetyl-CoA carboxylase carboxyl transferase subunit alpha: accA (QU661_02300); acetyl-CoA carboxylase carboxyl transferase subunit beta: accD (QU661_02295); acetyl-CoA carboxylase biotin carboxyl carrier protein: QU661_02285.
- Pyruvate <=> Phosphoenolpyruvate. ATP + Pyruvate + Orthophosphate <=> AMP + Phosphoenolpyruvate + Diphosphate (R00206, EC 2.7.9.1). Catalysed by pyruvate, orthophosphate dikinase: ppdK (QU661_05130).
- Succinyl-CoA <=> 2-Oxoglutarate. 2 Reduced ferredoxin + Succinyl-CoA + CO2 + 2 H+ <=> 2 Oxidized ferredoxin + 2-Oxoglutarate + CoA (R01197, EC 1.2.7.11, 1.2.7.3). Catalysed by 2-oxoglutarate/2-oxoacid ferredoxin oxidoreductase subunit alpha: vorB; 2-oxoglutarate/2-oxoacid ferredoxin oxidoreductase subunit beta: QU661_02270.
- 2-Oxoglutarate <=> L-Glutamate. L-Glutamate + NADP+ + H2O <=> 2-Oxoglutarate + Ammonia + NADPH + H+ (R00248, EC 1.4.1.13, 1.4.1.4). Catalysed by glutamate dehydrogenase (NADP+): gdhA (QU661_01745); glutamate synthase (NADPH) small chain: gltA (QU661_05210).
- D-Erythrose 4-phosphate + Glycerone phosphate <=> Sedoheptulose 1,7-bisphosphate. Sedoheptulose 1,7-bisphosphate <=> Glycerone phosphate + D-Erythrose 4-phosphate (R01829, EC 4.1.2.13). Catalysed by fructose-bisphosphate aldolase, class II: QU661_02185.
- D-Ribose 5-phosphate <=> D-Ribulose 5-phosphate (R01056, EC 5.3.1.6). Catalysed by ribose 5-phosphate isomerase B: rpiB (QU661_08095).
- D-Xylulose 5-phosphate <=> D-Ribulose 5-phosphate. D-Ribulose 5-phosphate <=> D-Xylulose 5-phosphate (R01529, EC 5.1.3.1). Catalysed by ribulose-phosphate 3-epimerase: rpe (QU661_04455).
- GTP <=> Formamidopyrimidine nucleoside triphosphate. GTP + H2O <=> Formamidopyrimidine nucleoside triphosphate (R00428, EC 3.5.4.16). Catalysed by GTP cyclohydrolase IA: folE (QU661_03905).
- Formamidopyrimidine nucleoside triphosphate <=> 2,5-Diaminopyrimidine nucleoside triphosphate. Formamidopyrimidine nucleoside triphosphate + H2O <=> 2,5-Diaminopyrimidine nucleoside triphosphate + Formate (R05046, EC 3.5.4.16). Catalysed by GTP cyclohydrolase IA: folE.
- 2,5-Diaminopyrimidine nucleoside triphosphate <=> 2,5-Diamino-6-(5'-triphosphoryl-3',4'-trihydroxy-2'-oxopentyl)-amino-4-oxopyrimidine (R05048, EC 3.5.4.16). Catalysed by GTP cyclohydrolase IA: folE.
- 2,5-Diamino-6-(5'-triphosphoryl-3',4'-trihydroxy-2'-oxopentyl)-amino-4-oxopyrimidine <=> 7,8-Dihydroneopterin 3'-triphosphate. 7,8-Dihydroneopterin 3'-triphosphate + H2O <=> 2,5-Diamino-6-(5'-triphosphoryl-3',4'-trihydroxy-2'-oxopentyl)-amino-4-oxopyrimidine (R04639, EC 3.5.4.16). Catalysed by GTP cyclohydrolase IA: folE.
- 7,8-Dihydroneopterin <=> 6-(Hydroxymethyl)-7,8-dihydropterin. 7,8-Dihydroneopterin <=> Glycolaldehyde + 6-(Hydroxymethyl)-7,8-dihydropterin (R03504, EC 4.1.2.25). Catalysed by dihydroneopterin aldolase / 2-amino-4-hydroxy-6-hydroxymethyldihydropteridine diphosphokinase: folK (QU661_03920).
- 6-(Hydroxymethyl)-7,8-dihydropterin <=> 6-Hydroxymethyl-7,8-dihydropterin diphosphate. ATP + 6-(Hydroxymethyl)-7,8-dihydropterin <=> AMP + 6-Hydroxymethyl-7,8-dihydropterin diphosphate (R03503, EC 2.7.6.3). Catalysed by dihydroneopterin aldolase / 2-amino-4-hydroxy-6-hydroxymethyldihydropteridine diphosphokinase: folK.
- 6-(Hydroxymethyl)-7,8-dihydropterin <=> Dihydropteroate. 6-(Hydroxymethyl)-7,8-dihydropterin + 4-Aminobenzoate <=> Dihydropteroate + H2O (R03066, EC 2.5.1.15). Catalysed by dihydropteroate synthase: folP (QU661_03915).
- 6-Hydroxymethyl-7,8-dihydropterin diphosphate <=> Dihydropteroate. 6-Hydroxymethyl-7,8-dihydropterin diphosphate + 4-Aminobenzoate <=> Diphosphate + Dihydropteroate (R03067, EC 2.5.1.15). Catalysed by dihydropteroate synthase: folP.
- Dihydropteroate <=> Dihydrofolate. ATP + Dihydropteroate + L-Glutamate <=> ADP + Orthophosphate + Dihydrofolate (R02237, EC 6.3.2.12, 6.3.2.17). Catalysed by dihydrofolate synthase / folylpolyglutamate synthase: QU661_05500.
- 5'-Methylthioadenosine <=> 5-Methylthio-D-ribose. 5'-Methylthioadenosine + H2O <=> Adenine + 5-Methylthio-D-ribose (R01401, EC 3.2.2.9). Catalysed by adenosylhomocysteine nucleosidase: QU661_01195.
- 5'-Methylthioadenosine <=> S-Methyl-5-thio-D-ribose 1-phosphate. 5'-Methylthioadenosine + Orthophosphate <=> Adenine + S-Methyl-5-thio-D-ribose 1-phosphate (R01402, EC 2.4.2.28). Catalysed by purine-nucleoside/S-methyl-5'-thioadenosine phosphorylase / adenosine deaminase: pgeF.
